Methylocella (SergioBordel/ModelsMethanotrophs): Retinol metabolism
Organism: an organism or community that the file does not name
4 reactions and 6 genes.
The model file names no subsystems; reactions are grouped by the subsystem or pathway that their identifiers have in BiGG, VMH, KEGG or MetaCyc, so a group may be only a fragment of its pathway.

1. Palmitoyl-CoA:retinol O-acyltransferase (rxn01701_c0), EC 2.3.1.76
   Palmitoyl-CoA + Retinol <=> CoA + Retinol palmitate  (cytosol_0)
   Genes: 6666666_._455589_._peg_._3444 or 6666666_._455589_._peg_._3131

2. Acyl-CoA:retinol O-acyltransferase (rxn06160_c0), EC 2.3.1.76
   Retinol + Acyl-CoA <=> CoA + H+ + Retinyl ester  (cytosol_0)
   Genes: 6666666_._455589_._peg_._3444 or 6666666_._455589_._peg_._3131

3. Retinol:NAD+ oxidoreductase (rxn01530_c0), EC 1.1.1.1, 1.1.1.105
   NAD + Retinol <=> NADH + H+ + Retinal  (cytosol_0)
   Genes: 6666666_._455589_._peg_._2309 or 6666666_._455589_._peg_._2119 or 6666666_._455589_._peg_._2832 or 6666666_._455589_._peg_._3473

4. Palmitoyl-CoA:retinol O-acyltransferase (rxn11892_c0), EC 2.3.1.76
   Palmitoyl-CoA + 11-cis-Retinol <=> CoA + 11-cis-Retinyl palmitate  (cytosol_0)
   Genes: 6666666_._455589_._peg_._3444 or 6666666_._455589_._peg_._3131

Genes: 6666666_._455589_._peg_._3444, 6666666_._455589_._peg_._3131, 6666666_._455589_._peg_._2309, 6666666_._455589_._peg_._2119, 6666666_._455589_._peg_._2832, 6666666_._455589_._peg_._3473